D-fructuronate degradation in an organism or community that the file does not name
Subsystem of GCA_010669225.1 (dienerlab/2026_strain_course), a genome-scale metabolic model of an organism or community that the file does not name. It holds 5 reactions and 6 genes.

1. D-Mannonate:NAD+ 5-oxidoreductase (rxn01775_c0), EC 1.1.1.57
   NAD + D-Mannonate ⇌ H+ + NADH + D-Fructuronate  (cytosol)
   Genes: CP048627_1_338

2. D-mannonate hydro-lyase (rxn03885_c0), EC 4.2.1.8
   D-Mannonate → H2O + 2-keto-3-deoxygluconate  (cytosol)
   Genes: CP048627_1_335

3. ATP:2-dehydro-3-deoxy-D-gluconate 6-phosphotransferase (rxn01123_c0), EC 2.7.1.178, 2.7.1.45
   ATP + 2-keto-3-deoxygluconate → H+ + ADP + 2-Keto-3-deoxy-6-phosphogluconate  (cytosol)
   Genes: CP048627_1_330

4. ATP:2-dehydro-3-deoxy-D-gluconate 6-phosphotransferase (rxn15220_c0), EC 2.7.1.178, 2.7.1.45
   ATP + 2-keto-3-deoxygluconate → H+ + ADP + 2-Dehydro-3-deoxy-D-galactonate 6-phosphate  (cytosol)
   Genes: CP048627_1_330

5. D-4-Hydroxy-2-oxoglutarate glyoxylate-lyase (rxn15044_c0), EC 4.1.1.112
   (2R)-2-hydroxy-4-oxopentanedioate ⇌ Pyruvate + Glyoxalate  (cytosol)
   Genes: CP048627_1_1512 or CP048627_1_1728 or CP048627_1_1908

Genes: CP048627_1_330, CP048627_1_338, CP048627_1_335, CP048627_1_1512, CP048627_1_1728, CP048627_1_1908